EMBL GEMs Pseudomonas protegens CHA0: Methionine Metabolism
Organism: Pseudomonas protegens CHA0
18 reactions and 17 genes.
The model file names no subsystems; reactions are grouped by the subsystem or pathway that their identifiers have in BiGG, VMH, KEGG or MetaCyc, so a group may be only a fragment of its pathway.

1. Homoserine O trans acetylase (HSERTA), EC 2.3.1.31
   Acetyl-CoA + L-Homoserine <-> CoA + O Acetyl L homoserine  (cytosol)
   Genes: PPRCHA0_RS17250 or (metW and metX)

2. O acetylhomoserine  thiol  lyase (AHSERL2), EC 2.5.1.49
   Hydrogen sulfide + O Acetyl L homoserine -> Acetate + H+ + L-Homocysteine  (cytosol)
   Genes: PPRCHA0_RS02655

3. Adenosylhomocysteinase (AHCi), EC 3.3.1.1
   S-Adenosyl-L-homocysteine + H2O <-> Adenosine + L-Homocysteine  (cytosol)
   Genes: ahcY

4. Homocysteine S-methyltransferase (HCYSMT), EC 2.1.1.10
   S-Adenosyl-L-methionine + L-Homocysteine -> S-Adenosyl-L-homocysteine + H+ + L-Methionine  (cytosol)
   Genes: PPRCHA0_RS31225

5. Methionine adenosyltransferase (METAT), EC 2.5.1.6
   ATP + H2O + L-Methionine -> S-Adenosyl-L-methionine + Phosphate + Diphosphate  (cytosol)
   Genes: metK

6. Methionine g lyase (METGL), EC 4.4.1.11
   H2O + L-Methionine -> 2-Oxobutanoate + Ammonium + Methanethiol  (cytosol)
   Genes: PPRCHA0_RS18190

7. Methionine oxidation (spontaneous) (METOX1s)
   Hydrogen peroxide + L-Methionine -> H2O + L-Methionine Sulfoxide  (cytosol)
   Genes: none (spontaneous)

8. L-methionine-S-oxide reductase (METSOXR1), EC 1.8.4.14
   L-Methionine Sulfoxide + Reduced thioredoxin -> H2O + L-Methionine + Oxidized thioredoxin  (cytosol)
   Genes: WP_041752746.1 or (trxA and msrA) or (msrA and trxA)

9. Methionine oxidation 2 (spontaneous) (METOX2s)
   Hydrogen peroxide + L-Methionine -> H2O + L-methionine-R-sulfoxide  (cytosol)
   Genes: none (spontaneous)

10. L-methionine-R-sulfoxide reductase (METSOXR2), EC 1.8.4.14
   L-methionine-R-sulfoxide + Reduced thioredoxin -> H2O + L-Methionine + Oxidized thioredoxin  (cytosol)
   Genes: msrB or WP_041752746.1 or (trxA and msrB) or (msrB and trxA)

11. Methionine synthase (METS), EC 2.1.1.13
   5-Methyltetrahydrofolate + L-Homocysteine -> H+ + L-Methionine + 5,6,7,8-Tetrahydrofolate  (cytosol)
   Genes: metE or metH

12. METS (METS_1), EC 2.1.1.13
   5-Methyltetrahydrofolate + L-Homocysteine -> L-Methionine + 5,6,7,8-Tetrahydrofolate  (cytosol)
   Genes: metE

13. Homoserine O-succinyltransferase (HSST), EC 2.3.1.46
   L-Homoserine + Succinyl-CoA -> CoA + O-Succinyl-L-homoserine  (cytosol)

14. O-succinylhomoserine lyase (L-cysteine) (SHSL1), EC 2.5.1.48
   L-Cysteine + O-Succinyl-L-homoserine -> L-Cystathionine + H+ + Succinate  (cytosol)
   Genes: PPRCHA0_RS19905

15. Cystathionine g lyase (CYSTGL), EC 4.4.1.1
   L-Cystathionine + H2O -> 2-Oxobutanoate + L-Cysteine + Ammonium  (cytosol)
   Genes: PPRCHA0_RS19905

16. Cystathionine b-lyase (CYSTL), EC 4.4.1.8
   L-Cystathionine + H2O -> L-Homocysteine + Ammonium + Pyruvate  (cytosol)
   Genes: PPRCHA0_RS17920 or PPRCHA0_RS10895

17. O-succinylhomoserine lyase (H2S) (SHSL2r), EC 2.5.1.48
   Hydrogen sulfide + O-Succinyl-L-homoserine -> H+ + L-Homocysteine + Succinate  (cytosol)
   Genes: PPRCHA0_RS19905

18. O succinylhomoserine lyase  elimination   reversible (SHSL4r), EC 4.2.99.9
   H2O + O-Succinyl-L-homoserine -> 2-Oxobutanoate + H+ + Ammonium + Succinate  (cytosol)
   Genes: PPRCHA0_RS19905

Genes: ahcY, PPRCHA0_RS02655, PPRCHA0_RS19905, PPRCHA0_RS17920, PPRCHA0_RS10895, PPRCHA0_RS31225, PPRCHA0_RS17250, metW, metX, metK, PPRCHA0_RS18190, metE, metH, WP_041752746.1, trxA, msrA, msrB